Indole alkaloid biosynthesis in Zea mays
Subsystem of Saha2011- Genome-scale metabolic network of Zea mays (iRS1563) (LucianaMartins26/DielModels), a genome-scale metabolic model of Zea mays. It holds 4 reactions and 4 genes.
The model file names no subsystems; reactions are grouped by the subsystem or pathway that their identifiers have in BiGG, VMH, KEGG or MetaCyc, so a group may be only a fragment of its pathway.

1. 3-alpha(S)-Strictosidine tryptamine-lyase (R03738_c_Day)
   Tryptamine Day + Secologanin Day -> H2O Day + 3-alpha(S)-Strictosidine Day  (cytoplasm Day)
   Genes: GRMZM2G048006 and LOC100284896

2. polyneuridine aldehyde hydrolase (decarboxylating) (R05825_c_Day)
   H2O Day + Polyneuridine aldehyde Day -> CO2 Day + Methanol Day + 16-Epivellosimine Day  (cytoplasm Day)
   Genes: LOC100281592 and GRMZM2G036650

3. 3-alpha(S)-Strictosidine tryptamine-lyase (R03738_c_Night)
   Secologanin Night + Tryptamine Night -> 3-alpha(S)-Strictosidine Night + H2O Night  (cytoplasm Night)

4. polyneuridine aldehyde hydrolase (decarboxylating) (R05825_c_Night)
   Polyneuridine aldehyde Night + H2O Night -> 16-Epivellosimine Night + CO2 Night + Methanol Night  (cytoplasm Night)

Genes: GRMZM2G048006, LOC100284896, LOC100281592, GRMZM2G036650